One subsystem of C_acetobutylicum (DriesClose/Validation-PaRMMoSaHN), a genome-scale metabolic model of an organism or community that the file does not name: 9 reactions and 5 genes.

1. 4-hydroxybenzaldehyde:NAD+ oxidoreductase, EC 1.2.1.64
   H2O + NAD + p-Hydroxybenzaldehyde <-> 2 H+ + NADH + 4-Hydroxybenzoate  (cytosol)
   Genes: BCPNCO_18690

2. Benzaldehyde:NAD+ oxidoreductase, EC 1.2.1.28
   H2O + NAD + Benzaldehyde <-> 2 H+ + NADH + Benzoate  (cytosol)
   Genes: BCPNCO_18690

3. cyclohexanol:NAD+ oxidoreductase, EC 1.1.1.245
   H+ + NADH + Cyclohexanone <-> NAD + Hexalin  (cytosol)
   Genes: BCPNCO_18240

4. Phenylethylalcohol:NAD+ oxidoreductase, EC 1.1.1.1
   NAD + 2-phenylethanol <-> H+ + NADH + alpha-Tolualdehyde  (cytosol)
   Genes: BCPNCO_17245 or BCPNCO_19285 or BCPNCO_19935

5. 4-Hydroxyphenylethanol:NAD+ oxidoreductase, EC 1.1.1.1
   NAD + Tyrosol <-> H+ + NADH + 4-Hydroxyphenylacetaldehyde  (cytosol)
   Genes: BCPNCO_17245 or BCPNCO_19285 or BCPNCO_19935

6. p-Methylbenzaldehyde:NADP+ oxidoreductase, EC 1.2.1.28
   H2O + NADP + p-Tolualdehyde <-> 2 H+ + NADPH + Toluate  (cytosol)

7. rxn03934, EC 1.2.1.28
   H2O + NADP + o-Tolualdehyde <-> 2 H+ + NADPH + o-Toluate  (cytosol)

8. rxn03935, EC 1.2.1.28
   H2O + NADP + m-Tolualdehyde <-> 2 H+ + NADPH + m-toluate  (cytosol)

9. 3-hydroxybenzaldehyde:NAD+ oxidoreductase, EC 1.2.1.64
   H2O + NAD + 3-Hydroxybenzaldehyde <-> 2 H+ + NADH + 3-Hydroxybenzoate  (cytosol)
   Genes: BCPNCO_18690

Genes: BCPNCO_18690, BCPNCO_18240, BCPNCO_17245, BCPNCO_19285, BCPNCO_19935

Subsystem: 1,4-dimethylbenzene degradation to 4-methylbenzoate